Cecum.out.p_ctg.gfa.seq.fa.len.circular.fa.152 (ParkinsonLab/ChickenGIT_modeling): methylerythritol phosphate pathway II
Organism: an organism or community that the file does not name
13 reactions and 5 genes.

1. CTP: 2-C-Methyl-D-erythritol 4-phosphate cytidylyltransferase (rxn03907_c0), EC 2.7.7.60
   CTP + 2-C-methyl-D-erythritol4-phosphate ⇌ PPi + 4--cytidine5-diphospho-2-C-methyl-D-erythritol  (cytosol)
   Genes: Cecum_out_p_ctg_gfa_seq_fa_len_circular__1191593_1192693

2. ATP:4-(Cytidine 5'-diphospho)-2-C-methyl-D-erythritol 2-phosphotransferase (rxn03908_c0), EC 2.7.1.148
   ATP + 4--cytidine5-diphospho-2-C-methyl-D-erythritol → H+ + ADP + 2-phospho-4--cytidine5-diphospho-2-C-methyl-D-erythritol  (cytosol)

3. 2-Phospho-4-(cytidine 5'-diphospho)-2-C-methyl-D-erythritol CMP-lyase (cyclizing) (rxn03910_c0), EC 4.6.1.12
   2-phospho-4--cytidine5-diphospho-2-C-methyl-D-erythritol → CMP + 2-C-methyl-D-erythritol2-4-cyclodiphosphate  (cytosol)
   Genes: Cecum_out_p_ctg_gfa_seq_fa_len_circular__1191593_1192693

4. (E)-4-hydroxy-3-methylbut-2-en-1-yl-diphosphate:protein-disulfide (rxn06991_c0), EC 1.17.7.1, 1.17.4.3
   2-C-methyl-D-erythritol2-4-cyclodiphosphate + Protein dithiol → H2O + 1-Hydroxy-2-methyl-2-butenyl 4-diphosphate + Protein disulfide  (cytosol)
   Genes: Cecum_out_p_ctg_gfa_seq_fa_len_circular__325261_326304

5. isopentenyl-diphosphate:NAD(P)+ oxidoreductase (rxn04113_c0), EC 1.17.7.4, 1.17.1.2
   H+ + NADPH + 1-Hydroxy-2-methyl-2-butenyl 4-diphosphate → H2O + NADP + Isopentenyldiphosphate  (cytosol)
   Genes: Cecum_out_p_ctg_gfa_seq_fa_len_circular__512635_514542

6. Isopentenyl-diphosphate delta3-delta2-isomerase (rxn00830_c0), EC 5.3.3.2
   Isopentenyldiphosphate ⇌ DMAPP  (cytosol)

7. 1-hydroxy-2-methyl-2-(E)-butenyl 4-diphosphate reductase (dmpp) (rxn08352_c0), EC 1.17.7.4, 1.17.1.2
   H2O + NAD + DMAPP → H+ + NADH + 1-Hydroxy-2-methyl-2-butenyl 4-diphosphate  (cytosol)
   Genes: Cecum_out_p_ctg_gfa_seq_fa_len_circular__512635_514542

8. dimethyallyl diphosphate:NADP+ oxidoreductase (rxn04996_c0), EC 1.17.7.4, 1.17.1.2
   H+ + NADPH + 1-Hydroxy-2-methyl-2-butenyl 4-diphosphate → H2O + NADP + DMAPP  (cytosol)
   Genes: Cecum_out_p_ctg_gfa_seq_fa_len_circular__512635_514542

9. isopentenyl-diphosphate:NAD+ oxidoreductase (rxn08756_c0), EC 1.17.7.4, 1.17.1.2
   H+ + NADH + 1-Hydroxy-2-methyl-2-butenyl 4-diphosphate → H2O + NAD + Isopentenyldiphosphate  (cytosol)
   Genes: Cecum_out_p_ctg_gfa_seq_fa_len_circular__512635_514542

10. (E)-4-hydroxy-3-methylbut-2-enyl-diphosphate synthase (rxn26477_c0), EC 1.17.7.3
   2 H+ + 2-C-methyl-D-erythritol2-4-cyclodiphosphate + 2 Reducedferredoxin → H2O + 1-Hydroxy-2-methyl-2-butenyl 4-diphosphate + 2 Oxidizedferredoxin  (cytosol)
   Genes: Cecum_out_p_ctg_gfa_seq_fa_len_circular__325261_326304

11. 1-Deoxy-D-xylulose-5-phosphate pyruvate-lyase (carboxylating) (rxn03909_c0), EC 2.2.1.7, 4.1.3.37
   Pyruvate + H+ + Glyceraldehyde3-phosphate → CO2 + 1-deoxy-D-xylulose5-phosphate  (cytosol)
   Genes: Cecum_out_p_ctg_gfa_seq_fa_len_circular__523673_525337

12. 1-Deoxy-D-xylulose-5-phosphate isomeroreductase (rxn03958_c0), EC 1.1.1.267
   NADP + 2-C-methyl-D-erythritol4-phosphate ⇌ H+ + NADPH + 1-deoxy-D-xylulose5-phosphate  (cytosol)
   Genes: Cecum_out_p_ctg_gfa_seq_fa_len_circular__1857348_1858463

13. Isopentenyl phosphate isomerase (rxn13773_c0), EC 5.3.3.2
   Isopentenyl phosphate ⇌ DMAP  (cytosol)